Methane metabolism in Actinomyces israelii
Subsystem of 1659.4 (emmamglass/PATHGENN), a genome-scale metabolic model of Actinomyces israelii. It holds 7 reactions and 11 genes.
The model file names no subsystems; reactions are grouped by the subsystem or pathway that their identifiers have in BiGG, VMH, KEGG or MetaCyc, so a group may be only a fragment of its pathway.
Gene identifiers with a prefix, such as gem:GM21_0673, appear to be sequence matches in KEGG and can belong to other species.

1. Formate dehydrogenase (NADP+), EC 1.17.1.10, 1.2.1.43
   Formate + NADP => CO2 + NADPH  (cytosol)
   Genes: gem:GM21_0673 or dex:HWD60_06710

2. (2S)-Lactyl-2-Diphospho-5'-Guanosine:7,8-Didemethyl-8-Hydroxy-5-Deazariboflavin Lactylphosphotransferase, EC 2.7.8.28
   7,8-didemethyl-8-hydroxy-5-deazariboflavin + lactyl-(2)-diphospho-(5')-guanosine => 10-[(2S,3S,4R)-5-{[(1S)-1-carboxylatoethyl phosphonato]oxy}-2,3,4-trihydroxypentyl]-8-hydroxy- 2,4-dioxo-2H,3H,4H,10H-pyrimido[4,5-b]quinolin-3-ide + H+ + GMP  (cytosol)
   Genes: hoh:Hoch_0060

3. Fructose-Bisphosphate Aldolase, Putative, EC 4.1.2.13
   Glyceraldehyde3-phosphate + Glycerone-phosphate <=> D-fructose-1,6-bisphosphate  (cytosol)
   Genes: air:NCTC12972_01672 or air:NCTC12972_01081

4. Phosphofructokinase, EC 2.7.1.11
   ATP + D-fructose-6-phosphate <=> ADP + H+ + D-fructose-1,6-bisphosphate  (cytosol)
   Genes: air:NCTC12972_00306 or air:NCTC12972_00842

5. carbon-monoxide,water:ferredoxin oxidoreductase, EC 1.2.7.4
   CO2 + 3 H+ + Reducedferredoxin <=> CO + H2O + Oxidizedferredoxin  (cytosol)
   Genes: cthm:CFE_0172

6. 5,10-methylenetetrahydromethanopterin:glycine hydroxymethyltransferase, EC 2.1.2.-, 2.1.2.1
   H4MPT + L-Serine <=> 5,10-Methylenetetrahydromethanopterin + H2O + Glycine  (cytosol)
   Genes: fnc:HMPREF0946_01282 or air:NCTC12972_00339

7. Coenzyme B:coenzyme M:methanophenazine oxidoreductase, EC 1.8.98.1
   CoM-S-S-CoB + Dihydromethanophenazine <=> HTP + Methanophenazine + CoM  (cytosol)
   Genes: fla:SY85_01580

Genes: gem:GM21_0673, dex:HWD60_06710, hoh:Hoch_0060, air:NCTC12972_01672, air:NCTC12972_01081, cthm:CFE_0172, fnc:HMPREF0946_01282, air:NCTC12972_00339, air:NCTC12972_00306, air:NCTC12972_00842, fla:SY85_01580